Organism: Parabacteroides sp. 2_1_7
Category: Metabolic
Propagated by homology from PW002091

Summary
The degradation of of adenosine nucleotides starts with AMP reacting with water through a nucleoside monophosphate phosphatase results in the release of phosphate and a adenosine. Adenosine reacts with water and hydrogen ion through an adenosine deaminase resulting in the release of ammonium and a inosine. Inosine reacts with phosphate through a inosine phosphorylase resulting in the release of an alpha-D-ribose-1-phosphate and an hypoxanthine. Hypoxanthine reacts with a water molecule and a NAD molecule through an hypoxanthine hydroxylase resulting in the release of an hydrogen ion, an NADH and a xanthine. Xanthine in turn is degraded by reacting with a water molecule and a NAD through xanthine NAD oxidoreductase resulting in the release of NADH, a hydrogen ion and urate.

Pathway: Adenosine Nucleotides Degradation (PW527254)